Threonine and Lysine Metabolism in Pseudomonas mendocina ymp
Subsystem of EMBL GEMs Pseudomonas mendocina ymp, a genome-scale metabolic model of Pseudomonas mendocina ymp. It holds 14 reactions and 15 genes.
The model file names no subsystems; reactions are grouped by the subsystem or pathway that their identifiers have in BiGG, VMH, KEGG or MetaCyc, so a group may be only a fragment of its pathway.

- L-Aspartate + ATP ⇌ 4-Phospho-L-aspartate + ADP in the cytosol. Aspartate kinase (EC 2.7.2.4), encoded by WP_003244475.1.
- L-Aspartate 4-semialdehyde + NADP+ + Phosphate ⇌ 4-Phospho-L-aspartate + H+ + NADPH in the cytosol. Aspartate-semialdehyde dehydrogenase (EC 1.2.1.11), encoded by WP_012018945.1.
- L-Allo-threonine + NADP+ ⇌ L-2-Amino-3-oxobutanoate + H+ + NADPH in the cytosol. L-allo-threonine dehydrogenase (EC 1.1.1.381), encoded by WP_017676237.1.
- L-Homoserine + NADP+ ⇌ L-Aspartate 4-semialdehyde + H+ + NADPH in the cytosol. Homoserine dehydrogenase (NADPH) (EC 1.1.1.3), encoded by WP_012018452.1.
- L-Aspartate 4-semialdehyde + Pyruvate → 2,3-Dihydrodipicolinate + H+ + 2 H2O in the cytosol. Dihydrodipicolinate synthase, encoded by WP_003245112.1.
- 2,3-Dihydrodipicolinate + H+ + NADPH → NADP+ + 2,3,4,5-Tetrahydrodipicolinate in the cytosol. Dihydrodipicolinate reductase (NADPH) (EC 1.3.1.26), encoded by WP_012019585.1.
- H2O + Succinyl-CoA + 2,3,4,5-Tetrahydrodipicolinate → CoA + N-Succinyl-2-L-amino-6-oxoheptanedioate in the cytosol. Tetrahydrodipicolinate succinylase (EC 2.3.1.117), encoded by WP_003244179.1.
- 2-Oxoglutarate + N-Succinyl-LL-2,6-diaminoheptanedioate ⇌ L-Glutamate + N-Succinyl-2-L-amino-6-oxoheptanedioate in the cytosol. Succinyldiaminopimelate transaminase (EC 2.6.1.17), encoded by WP_012019185.1 or WP_041772963.1.
- ATP + L-Homoserine → ADP + H+ + O-Phospho-L-homoserine in the cytosol. Homoserine kinase (EC 2.7.1.39), encoded by WP_011920474.1.
- H2O + O-Phospho-L-homoserine → Phosphate + L-Threonine in the cytosol. Threonine synthase (EC 4.2.3.1), encoded by WP_012019455.1.
- H2O + N-Succinyl-LL-2,6-diaminoheptanedioate → LL-2,6-Diaminoheptanedioate + Succinate in the cytosol. Succinyl-diaminopimelate desuccinylase (EC 3.5.1.18), encoded by WP_012019194.1.
- LL-2,6-Diaminoheptanedioate ⇌ Meso-2,6-Diaminoheptanedioate in the cytosol. Diaminopimelate epimerase (EC 5.1.1.7), encoded by WP_011920560.1.
- Meso-2,6-Diaminoheptanedioate + H+ → CO2 + L-Lysine in the cytosol. Diaminopimelate decarboxylase (EC 4.1.1.20), encoded by WP_011920561.1.
- H+ + L-Lysine → 1,5-Diaminopentane + CO2 in the cytosol. Lysine decarboxylase (EC 4.1.1.18), encoded by WP_012018493.1.

Genes: WP_012018945.1, WP_003244475.1, WP_017676237.1, WP_011920561.1, WP_011920560.1, WP_012019585.1, WP_003245112.1, WP_012018452.1, WP_011920474.1, WP_012018493.1, WP_012019194.1, WP_012019185.1, WP_041772963.1, WP_003244179.1, WP_012019455.1